One subsystem of 644 (emmaatlls/git_repository_emma), a genome-scale metabolic model of an organism or community that the file does not name: 9 reactions and 4 genes.
The model file names no subsystems; reactions are grouped by the subsystem or pathway that their identifiers have in BiGG, VMH, KEGG or MetaCyc, so a group may be only a fragment of its pathway.

1. Arginase, EC 3.5.3.1
   L-Arginine + H2O -> L Ornithine + Urea  (cytosol)
   Genes: JMCDPC_00015
   Rhea 20569, 20570; KEGG R00551; MetaNetX MNXR95945

2. 3 hydroxyisobutyrate dehydrogenase
   3-Hydroxy-2-methylpropanoate + NAD+ -> 2-Methyl-3-oxopropanoate + H+ + NADH  (cytosol)
   Genes: JMCDPC_00833
   MetaNetX MNXR100632

3. Histidinol phosphate transaminase, EC 2.6.1.9
   L-Glutamate + 3-(Imidazol-4-yl)-2-oxopropyl phosphate <-> 2-Oxoglutarate + L-Histidinol phosphate  (cytosol)
   Rhea 23744, 23745; KEGG R03243; MetaNetX MNXR95852

4. L methionine R oxide reductase  trdrd
   L methionine R oxide + Reduced thioredoxin -> H2O + L-Methionine + Oxidized thioredoxin  (cytosol)
   MetaNetX MNXR101485

5. L methionine S oxide reductase  H2O2
   Hydrogen peroxide + L-Methionine -> H2O + L Methionine S oxide  (cytosol)
   Genes: JMCDPC_02885
   MetaNetX MNXR101479

6. L methionine S oxide reductase  trdrd, EC 1.8.4.13, 1.8.4.14
   L Methionine S oxide + Reduced thioredoxin -> H2O + L-Methionine + Oxidized thioredoxin  (cytosol)
   Genes: JMCDPC_02885
   KEGG R02025; MetaNetX MNXR101484

7. 5 deoxyribos 5 ylhomocysteinase, EC 4.4.1.21
   H2O + S-Ribosyl-L-homocysteine -> L-Homocysteine + D-Ribose  (cytosol)
   MetaNetX MNXR104027

8. Sulfinoalanine decarboxylase, EC 4.1.1.15, 4.1.1.29
   L-Cysteate + H+ -> CO2 + Taurine  (cytosol)
   Rhea 25221, 25222; KEGG R01682; MetaNetX MNXR101032

9. 2 keto 4 methylthiobutyrate transamination
   2-keto-4-methylthiobutyrate + L-Aspartate -> L-Methionine + Oxaloacetate  (cytosol)
   Genes: JMCDPC_01961
   MetaNetX MNXR105129

Genes: JMCDPC_00015, JMCDPC_00833, JMCDPC_02885, JMCDPC_01961

Subsystem: Amino acids and related molecules